Biosynthesis of secondary metabolites - Wolbachia endosymbiont of Aedes aegypti
KEGG pathway weg01110
Organism: Wolbachia endosymbiont of Aedes aegypti (Prokaryotes > Bacteria > Alphaproteobacteria > Wolbachia)
Projected from a reference pathway through KEGG orthologs, so not all of it need apply to this organism.
Class: Pathway map

[Riboflavin biosynthesis, plants and bacteria, GTP => riboflavin/FMN/FAD (module M00125, partly present)]
1) GTP <=> 2,5-Diamino-6-(5-phospho-D-ribosylamino)pyrimidin-4(3H)-one. GTP + 4 H2O <=> Formate + 2,5-Diamino-6-(5-phospho-D-ribosylamino)pyrimidin-4(3H)-one + 2 Orthophosphate (R00425, EC 3.5.4.25). Catalysed by GTP cyclohydrolase II: L0Z57_00020.
2) 2,5-Diamino-6-(5-phospho-D-ribosylamino)pyrimidin-4(3H)-one <=> 5-Amino-6-(5'-phosphoribosylamino)uracil. 2,5-Diamino-6-(5-phospho-D-ribosylamino)pyrimidin-4(3H)-one + H2O <=> 5-Amino-6-(5'-phosphoribosylamino)uracil + Ammonia (R03459, EC 3.5.4.26). Catalysed by diaminohydroxyphosphoribosylaminopyrimidine deaminase / 5-amino-6-(5-phosphoribosylamino)uracil reductase: ribD (L0Z57_03530).
3) 5-Amino-6-(5'-phosphoribosylamino)uracil <=> 5-Amino-6-(5'-phospho-D-ribitylamino)uracil. 5-Amino-6-(5'-phospho-D-ribitylamino)uracil + NADP+ <=> 5-Amino-6-(5'-phosphoribosylamino)uracil + NADPH + H+ (R03458, EC 1.1.1.193). Catalysed by diaminohydroxyphosphoribosylaminopyrimidine deaminase / 5-amino-6-(5-phosphoribosylamino)uracil reductase: ribD.
4) 5-Amino-6-(5'-phospho-D-ribitylamino)uracil <=> 5-Amino-6-(1-D-ribitylamino)uracil. Reaction R07280. No gene is listed for this step.
5) New starting compound: D-Ribulose 5-phosphate <=> L-3,4-Dihydroxybutan-2-one 4-phosphate. D-Ribulose 5-phosphate <=> L-3,4-Dihydroxybutan-2-one 4-phosphate + Formate (R07281, EC 4.1.99.12). Catalysed by 3,4-dihydroxy 2-butanone 4-phosphate synthase: ribB (L0Z57_03235).
6) 5-Amino-6-(1-D-ribitylamino)uracil + L-3,4-Dihydroxybutan-2-one 4-phosphate <=> 6,7-Dimethyl-8-(D-ribityl)lumazine. 5-Amino-6-(1-D-ribitylamino)uracil + L-3,4-Dihydroxybutan-2-one 4-phosphate <=> 6,7-Dimethyl-8-(D-ribityl)lumazine + 2 H2O + Orthophosphate (R04457, EC 2.5.1.78). Catalysed by 6,7-dimethyl-8-ribityllumazine synthase: L0Z57_01175.
7) 6,7-Dimethyl-8-(D-ribityl)lumazine <=> Riboflavin. 2 6,7-Dimethyl-8-(D-ribityl)lumazine <=> Riboflavin + 5-Amino-6-(1-D-ribitylamino)uracil (R00066, EC 2.5.1.9). Catalysed by riboflavin synthase: L0Z57_00635.
8) Riboflavin <=> FMN. ATP + Riboflavin <=> ADP + FMN (R00549, EC 2.7.1.26). Catalysed by riboflavin kinase / FMN adenylyltransferase: ribF (L0Z57_03775).
9) FMN <=> FAD. ATP + FMN <=> Diphosphate + FAD (R00161, EC 2.7.7.2). Catalysed by riboflavin kinase / FMN adenylyltransferase: ribF.

[Ubiquinone biosynthesis, prokaryotes, chorismate (+ polyprenyl-PP) => ubiquinol (module M00117, partly present)]
1) Chorismate <=> 4-Hydroxybenzoate. Reaction R01302. No gene is listed for this step.
2) 4-Hydroxybenzoate + all-trans-Polyprenyl diphosphate <=> 4-Hydroxy-3-polyprenylbenzoate. all-trans-Polyprenyl diphosphate + 4-Hydroxybenzoate <=> 4-Hydroxy-3-polyprenylbenzoate + Diphosphate (R05000, EC 2.5.1.39). Catalysed by 4-hydroxybenzoate polyprenyltransferase: ubiA (L0Z57_06525).
3) 4-Hydroxy-3-polyprenylbenzoate <=> 2-Polyprenylphenol. 2-Polyprenylphenol + CO2 <=> 4-Hydroxy-3-polyprenylbenzoate (R04985, EC 4.1.1.98). Catalysed by 4-hydroxy-3-polyprenylbenzoate decarboxylase: L0Z57_06520; flavin prenyltransferase: L0Z57_02760.
4) 2-Polyprenylphenol <=> 2-Polyprenyl-6-hydroxyphenol. Reaction R08768. No gene is listed for this step.
5) 2-Polyprenyl-6-hydroxyphenol <=> 2-Polyprenyl-6-methoxyphenol. 2-Polyprenyl-6-hydroxyphenol + S-Adenosyl-L-methionine <=> 2-Polyprenyl-6-methoxyphenol + S-Adenosyl-L-homocysteine (R08769, EC 2.1.1.222). Catalysed by 2-polyprenyl-6-hydroxyphenyl methylase / 3-demethylubiquinone-9 3-methyltransferase: L0Z57_01755.
6) 2-Polyprenyl-6-methoxyphenol <=> 2-Methoxy-6-all-trans-polyprenyl-1,4-benzoquinol. 2-Polyprenyl-6-methoxyphenol + Oxygen <=> 2-Methoxy-6-all-trans-polyprenyl-1,4-benzoquinol + H2O (R12658, EC 1.14.13.-). Catalysed by 2-octaprenyl-6-methoxyphenol hydroxylase: ubiH (L0Z57_00860).
7) 2-Methoxy-6-all-trans-polyprenyl-1,4-benzoquinol <=> 5-Methoxy-2-methyl-3-(all-trans-polyprenyl)benzene-1,4-diol. S-Adenosyl-L-methionine + 2-Methoxy-6-all-trans-polyprenyl-1,4-benzoquinol <=> S-Adenosyl-L-homocysteine + 5-Methoxy-2-methyl-3-(all-trans-polyprenyl)benzene-1,4-diol (R09737, EC 2.1.1.201). Catalysed by demethylmenaquinone methyltransferase / 2-methoxy-6-polyprenyl-1,4-benzoquinol methylase: ubiE (L0Z57_01975).
8) 5-Methoxy-2-methyl-3-(all-trans-polyprenyl)benzene-1,4-diol <=> 3-Demethylubiquinol. 5-Methoxy-2-methyl-3-(all-trans-polyprenyl)benzene-1,4-diol + Reduced acceptor + Oxygen <=> 3-Demethylubiquinol + Acceptor + H2O (R12067, EC 1.14.99.60). Catalysed by 3-demethoxyubiquinol 3-hydroxylase: L0Z57_05455.
9) 3-Demethylubiquinol <=> Ubiquinol. S-Adenosyl-L-methionine + 3-Demethylubiquinol <=> S-Adenosyl-L-homocysteine + Ubiquinol (R12657, EC 2.1.1.64). Catalysed by 2-polyprenyl-6-hydroxyphenyl methylase / 3-demethylubiquinone-9 3-methyltransferase: L0Z57_01755.

[Heme biosynthesis, plants and bacteria, glutamate => heme (module M00121, partly present)]
1) L-Glutamate <=> L-Glutamyl-tRNA(Glu). tRNA(Glu) + L-Glutamate + ATP <=> L-Glutamyl-tRNA(Glu) + Diphosphate + AMP (R05578, EC 6.1.1.17). Catalysed by glutamyl-tRNA synthetase: gltX (L0Z57_02165), gltX (L0Z57_03865).
2) L-Glutamyl-tRNA(Glu) <=> (S)-4-Amino-5-oxopentanoate. Reaction R04109. No gene is listed for this step.
3) (S)-4-Amino-5-oxopentanoate <=> 5-Aminolevulinate. Reaction R02272. No gene is listed for this step.
4) 5-Aminolevulinate <=> Porphobilinogen. 2 5-Aminolevulinate <=> Porphobilinogen + 2 H2O (R00036, EC 4.2.1.24). Catalysed by porphobilinogen synthase: hemB (L0Z57_00775).
5) Porphobilinogen <=> Hydroxymethylbilane. 4 Porphobilinogen + H2O <=> Hydroxymethylbilane + 4 Ammonia (R00084, EC 2.5.1.61). Catalysed by hydroxymethylbilane synthase: hemC (L0Z57_02690).
6) Hydroxymethylbilane <=> Uroporphyrinogen III. Hydroxymethylbilane <=> Uroporphyrinogen III + H2O (R03165, EC 4.2.1.75). Catalysed by uroporphyrinogen-III synthase: L0Z57_04965.
7) Uroporphyrinogen III <=> Coproporphyrinogen III. Uroporphyrinogen III <=> Coproporphyrinogen III + 4 CO2 (R03197, EC 4.1.1.37). Catalysed by uroporphyrinogen decarboxylase: hemE (L0Z57_05125).
8) Coproporphyrinogen III <=> Protoporphyrinogen IX. Coproporphyrinogen III + Oxygen <=> Protoporphyrinogen IX + 2 CO2 + 2 H2O (R03220, EC 1.3.3.3). Catalysed by coproporphyrinogen III oxidase: hemF (L0Z57_06035).
9) Protoporphyrinogen IX => Protoporphyrin. Protoporphyrinogen IX + 3 Acceptor <=> Protoporphyrin + 3 Reduced acceptor (R12605, EC 1.3.99.-). Catalysed by protoporphyrinogen IX oxidase: hemJ (L0Z57_02080).
10) Protoporphyrin <=> Heme. Protoporphyrin + Fe2+ <=> Heme + 2 H+ (R00310, EC 4.98.1.1). Catalysed by protoporphyrin/coproporphyrin ferrochelatase: hemH (L0Z57_05875).

[C5 isoprenoid biosynthesis, non-mevalonate pathway (module M00096, partly present)]
1) D-Glyceraldehyde 3-phosphate + Pyruvate <=> 1-Deoxy-D-xylulose 5-phosphate. Reaction R05636. No gene is listed for this step.
2) 1-Deoxy-D-xylulose 5-phosphate <=> 2-C-Methyl-D-erythritol 4-phosphate. 2-C-Methyl-D-erythritol 4-phosphate + NADP+ <=> 1-Deoxy-D-xylulose 5-phosphate + NADPH + H+ (R05688, EC 1.1.1.267). Catalysed by 1-deoxy-D-xylulose-5-phosphate reductoisomerase: dxr (L0Z57_04915).
3) 2-C-Methyl-D-erythritol 4-phosphate <=> 4-(Cytidine 5'-diphospho)-2-C-methyl-D-erythritol. 2-C-Methyl-D-erythritol 4-phosphate + CTP <=> 4-(Cytidine 5'-diphospho)-2-C-methyl-D-erythritol + Diphosphate (R05633, EC 2.7.7.60). Catalysed by 2-C-methyl-D-erythritol 4-phosphate cytidylyltransferase / 2-C-methyl-D-erythritol 2,4-cyclodiphosphate synthase: L0Z57_05675.
4) 4-(Cytidine 5'-diphospho)-2-C-methyl-D-erythritol <=> 2-Phospho-4-(cytidine 5'-diphospho)-2-C-methyl-D-erythritol. 4-(Cytidine 5'-diphospho)-2-C-methyl-D-erythritol + ATP <=> 2-Phospho-4-(cytidine 5'-diphospho)-2-C-methyl-D-erythritol + ADP (R05634, EC 2.7.1.148). Catalysed by 4-diphosphocytidyl-2-C-methyl-D-erythritol kinase: L0Z57_01805.
5) 2-Phospho-4-(cytidine 5'-diphospho)-2-C-methyl-D-erythritol <=> 2-C-Methyl-D-erythritol 2,4-cyclodiphosphate. 2-Phospho-4-(cytidine 5'-diphospho)-2-C-methyl-D-erythritol <=> 2-C-Methyl-D-erythritol 2,4-cyclodiphosphate + CMP (R05637, EC 4.6.1.12). Catalysed by 2-C-methyl-D-erythritol 4-phosphate cytidylyltransferase / 2-C-methyl-D-erythritol 2,4-cyclodiphosphate synthase: L0Z57_05675.
6) 2-C-Methyl-D-erythritol 2,4-cyclodiphosphate <=> 1-Hydroxy-2-methyl-2-butenyl 4-diphosphate. 2-C-Methyl-D-erythritol 2,4-cyclodiphosphate + 2 Reduced ferredoxin <=> 1-Hydroxy-2-methyl-2-butenyl 4-diphosphate + H2O + 2 Oxidized ferredoxin (R08689, EC 1.17.7.1). Catalysed by (E)-4-hydroxy-3-methylbut-2-enyl-diphosphate synthase: ispG (L0Z57_00565). Alternatively: 1-Hydroxy-2-methyl-2-butenyl 4-diphosphate + H2O + Oxidized flavodoxin <=> 2-C-Methyl-D-erythritol 2,4-cyclodiphosphate + Reduced flavodoxin (R10859, EC 1.17.7.3). Catalysed by (E)-4-hydroxy-3-methylbut-2-enyl-diphosphate synthase: ispG.
7) 1-Hydroxy-2-methyl-2-butenyl 4-diphosphate <=> Isopentenyl diphosphate. 1-Hydroxy-2-methyl-2-butenyl 4-diphosphate + 2 Reduced ferredoxin + 2 H+ <=> Isopentenyl diphosphate + 2 Oxidized ferredoxin + H2O (R05884, EC 1.17.7.4). Catalysed by 4-hydroxy-3-methylbut-2-en-1-yl diphosphate reductase: ispH (L0Z57_06330).
8) Isopentenyl diphosphate <=> Dimethylallyl diphosphate. Reaction R01123. No gene is listed for this step.

[Lysine biosynthesis, DAP aminotransferase pathway, aspartate => lysine (module M00527, partly present)]
1) L-Aspartate <=> 4-Phospho-L-aspartate. ATP + L-Aspartate <=> ADP + 4-Phospho-L-aspartate (R00480, EC 2.7.2.4). Catalysed by aspartate kinase: L0Z57_04750.
2) 4-Phospho-L-aspartate <=> L-Aspartate 4-semialdehyde. L-Aspartate 4-semialdehyde + Orthophosphate + NADP+ <=> 4-Phospho-L-aspartate + NADPH + H+ (R02291, EC 1.2.1.11). Catalysed by aspartate-semialdehyde dehydrogenase: L0Z57_04710.
3) L-Aspartate 4-semialdehyde <=> (2S,4S)-4-Hydroxy-2,3,4,5-tetrahydrodipicolinate. L-Aspartate 4-semialdehyde + Pyruvate <=> (2S,4S)-4-Hydroxy-2,3,4,5-tetrahydrodipicolinate + H2O (R10147, EC 4.3.3.7). Catalysed by 4-hydroxy-tetrahydrodipicolinate synthase: dapA (L0Z57_03855).
4) (2S,4S)-4-Hydroxy-2,3,4,5-tetrahydrodipicolinate <=> 2,3,4,5-Tetrahydrodipicolinate. 2,3,4,5-Tetrahydrodipicolinate + NAD+ + H2O <=> (2S,4S)-4-Hydroxy-2,3,4,5-tetrahydrodipicolinate + NADH + H+ (R04198, EC 1.17.1.8). Catalysed by 4-hydroxy-tetrahydrodipicolinate reductase: dapB (L0Z57_01840). Alternatively: 2,3,4,5-Tetrahydrodipicolinate + NADP+ + H2O <=> (2S,4S)-4-Hydroxy-2,3,4,5-tetrahydrodipicolinate + NADPH + H+ (R04199, EC 1.17.1.8). Catalysed by 4-hydroxy-tetrahydrodipicolinate reductase: dapB.
5) 2,3,4,5-Tetrahydrodipicolinate <=> LL-2,6-Diaminoheptanedioate. Reaction R07613. No gene is listed for this step.
6) LL-2,6-Diaminoheptanedioate <=> meso-2,6-Diaminoheptanedioate (R02735, EC 5.1.1.7). Catalysed by diaminopimelate epimerase: dapF (L0Z57_05995).
7) meso-2,6-Diaminoheptanedioate <=> L-Lysine. Reaction R00451. No gene is listed for this step.

[Glyoxylate cycle (module M00012, partly present)]
1) Acetyl-CoA + Oxaloacetate <=> Citrate. Citrate + CoA <=> Acetyl-CoA + H2O + Oxaloacetate (R00351, EC 2.3.3.1). Catalysed by citrate synthase: L0Z57_05710.
2) Citrate <=> cis-Aconitate. Citrate <=> cis-Aconitate + H2O (R01325, EC 4.2.1.3). Catalysed by aconitate hydratase: acnA (L0Z57_00505).
3) cis-Aconitate <=> Isocitrate. Isocitrate <=> cis-Aconitate + H2O (R01900, EC 4.2.1.3). Catalysed by aconitate hydratase: acnA.
4) Isocitrate <=> Glyoxylate. Reaction R00479. No gene is listed for this step.
5) Acetyl-CoA + Glyoxylate => (S)-Malate. Reaction R00472 or R00473 then R10612. No gene is listed for this step.
6) (S)-Malate <=> Oxaloacetate. (S)-Malate + NAD+ <=> Oxaloacetate + NADH + H+ (R00342, EC 1.1.1.37). Catalysed by malate dehydrogenase: mdh (L0Z57_05575).

[C10-C20 isoprenoid biosynthesis, bacteria (module M00364, partly present)]
1) Dimethylallyl diphosphate + Isopentenyl diphosphate <=> Geranyl diphosphate. Dimethylallyl diphosphate + Isopentenyl diphosphate <=> Diphosphate + Geranyl diphosphate (R01658, EC 2.5.1.1). Catalysed by farnesyl diphosphate synthase: L0Z57_05905.
2) Geranyl diphosphate + Isopentenyl diphosphate <=> trans,trans-Farnesyl diphosphate. Geranyl diphosphate + Isopentenyl diphosphate <=> Diphosphate + trans,trans-Farnesyl diphosphate (R02003, EC 2.5.1.10). Catalysed by farnesyl diphosphate synthase: L0Z57_05905.
3) trans,trans-Farnesyl diphosphate + Isopentenyl diphosphate <=> Geranylgeranyl diphosphate. Reaction R02061. No gene is listed for this step.

[Further reactions]
* trans-Anhydromevalonate 5-phosphate <=> Isopentenyl phosphate. trans-Anhydromevalonate 5-phosphate <=> Isopentenyl phosphate + CO2 (R12895, EC 4.1.1.126). Catalysed by flavin prenyltransferase: L0Z57_02760.
* 2-Phosphoglycolate <=> Glycolate. 2-Phosphoglycolate + H2O <=> Glycolate + Orthophosphate (R01334, EC 3.1.3.18). Catalysed by phosphoglycolate phosphatase: L0Z57_06195.
* Glycine <=> L-Serine. 5,10-Methylenetetrahydrofolate + Glycine + H2O <=> Tetrahydrofolate + L-Serine (R00945, EC 2.1.2.1). Catalysed by glycine hydroxymethyltransferase: L0Z57_05160.
* Glycine <=> Ammonia. Glycine + Tetrahydrofolate + NAD+ <=> 5,10-Methylenetetrahydrofolate + Ammonia + CO2 + NADH + H+ (R01221, EC 1.4.1.27). Catalysed by dihydrolipoyl dehydrogenase: lpdA (L0Z57_01605), lpdA (L0Z57_03735).
* Demethylmenaquinol <=> Menaquinol. Demethylmenaquinol + S-Adenosyl-L-methionine <=> Menaquinol + S-Adenosyl-L-homocysteine (R09736, EC 2.1.1.163). Catalysed by demethylmenaquinone methyltransferase / 2-methoxy-6-polyprenyl-1,4-benzoquinol methylase: ubiE.
* D-Mannose 6-phosphate <=> D-Mannose 1-phosphate (R01818, EC 5.4.2.8). Catalysed by phosphomannomutase: L0Z57_03460.
* Glycine <=> 5-Aminolevulinate. Succinyl-CoA + Glycine <=> 5-Aminolevulinate + CoA + CO2 (R00830, EC 2.3.1.37). Catalysed by 5-aminolevulinate synthase: hemA (L0Z57_06350).
* Anthraniloyl-CoA <=> 2-Methylquinolin-4-ol. Anthraniloyl-CoA + 2 Malonyl-CoA <=> 2-Methylquinolin-4-ol + 3 CO2 + 3 CoA (R12049, EC 2.3.1.-). Catalysed by acyl carrier protein: acpP (L0Z57_05910).
* L-Methionine <=> S-Adenosyl-L-methionine. Orthophosphate + Diphosphate + S-Adenosyl-L-methionine <=> ATP + L-Methionine + H2O (R00177, EC 2.5.1.6). Catalysed by S-adenosylmethionine synthetase: metK (L0Z57_00670).
* Ammonia <=> L-Glutamine. ATP + L-Glutamate + Ammonia <=> ADP + Orthophosphate + L-Glutamine (R00253, EC 6.3.1.2). Catalysed by glutamine synthetase: L0Z57_06555.
* L-Glutamine <=> Carbamoyl phosphate. 2 ATP + L-Glutamine + HCO3- + H2O <=> 2 ADP + Orthophosphate + L-Glutamate + Carbamoyl phosphate (R00575, EC 6.3.5.5). Catalysed by carbamoyl-phosphate synthase large subunit: carB (L0Z57_06420); carbamoyl-phosphate synthase small subunit: carA (L0Z57_03405).
* Phenylpyruvate <=> L-Phenylalanine. L-Phenylalanine + 2-Oxoglutarate <=> Phenylpyruvate + L-Glutamate (R00694, EC 2.6.1.1). Catalysed by aspartate aminotransferase: L0Z57_05130.
* L-Glutamate + L-Cysteine => gamma-L-Glutamyl-L-cysteine. ATP + L-Glutamate + L-Cysteine <=> ADP + Orthophosphate + gamma-L-Glutamyl-L-cysteine (R00894, EC 6.3.2.2). Catalysed by glutamate---cysteine ligase: gshA (L0Z57_05885).
* trans,trans-Farnesyl diphosphate <=> di-trans,poly-cis-Undecaprenyl diphosphate. trans,trans-Farnesyl diphosphate + 8 Isopentenyl diphosphate <=> di-trans,poly-cis-Undecaprenyl diphosphate + 8 Diphosphate (R06447, EC 2.5.1.31). Catalysed by undecaprenyl diphosphate synthase: uppS (L0Z57_02610).
* trans,trans-Farnesyl diphosphate <=> all-trans-Octaprenyl diphosphate. trans,trans-Farnesyl diphosphate + 5 Isopentenyl diphosphate <=> all-trans-Octaprenyl diphosphate + 5 Diphosphate (R09248, EC 2.5.1.90). Catalysed by octaprenyl-diphosphate synthase: L0Z57_03965.
* Acyl-carrier protein + Malonyl-CoA <=> Malonyl-[acyl-carrier protein]. Malonyl-CoA + Acyl-carrier protein <=> CoA + Malonyl-[acyl-carrier protein] (R01626, EC 2.3.1.39). Catalysed by [acyl-carrier-protein] S-malonyltransferase: fabD (L0Z57_04295).
* Malonyl-CoA <=> Dodecanoyl-[acyl-carrier protein]. Malonyl-CoA + Acetyl-CoA <=> Dodecanoyl-[acyl-carrier protein] (R11671). Catalysed by 3-oxoacyl-[acyl-carrier protein] reductase: fabG (L0Z57_03220); enoyl-[acyl-carrier protein] reductase I: L0Z57_00405; [acyl-carrier-protein] S-malonyltransferase: fabD.
* L-Aspartate <=> Oxaloacetate. L-Aspartate + 2-Oxoglutarate <=> Oxaloacetate + L-Glutamate (R00355, EC 2.6.1.1). Catalysed by aspartate aminotransferase: L0Z57_05130.
* Glycerone phosphate <=> sn-Glycerol 1-phosphate. sn-Glycerol 1-phosphate + NAD+ <=> Glycerone phosphate + NADH + H+ (R05679, EC 1.1.1.261). Catalysed by glycerol-1-phosphate dehydrogenase [NAD(P)+]: L0Z57_03910.
* Glycerone phosphate <=> sn-Glycerol 1-phosphate. sn-Glycerol 1-phosphate + NADP+ <=> Glycerone phosphate + NADPH + H+ (R05680, EC 1.1.1.261). Catalysed by glycerol-1-phosphate dehydrogenase [NAD(P)+]: L0Z57_03910.
* Pyruvate <=> Acetyl-CoA. Pyruvate + CoA + NAD+ <=> Acetyl-CoA + CO2 + NADH + H+ (R00209, EC 1.2.1.104). Catalysed by pyruvate dehydrogenase E1 component subunit alpha: pdhA (L0Z57_02075); pyruvate dehydrogenase E1 component subunit beta: L0Z57_02350; dihydrolipoyl dehydrogenase: lpdA; pyruvate dehydrogenase E2 component (dihydrolipoyllysine-residue acetyltransferase): L0Z57_05835.
* 4-Coumarate <=> 4-Hydroxystyrene. 4-Coumarate <=> 4-Hydroxystyrene + CO2 (R02952, EC 4.1.1.102). Catalysed by flavin prenyltransferase: L0Z57_02760.
* L-Tyrosine <=> 3-(4-Hydroxyphenyl)pyruvate. L-Tyrosine + 2-Oxoglutarate <=> 3-(4-Hydroxyphenyl)pyruvate + L-Glutamate (R00734, EC 2.6.1.1). Catalysed by aspartate aminotransferase: L0Z57_05130.
* Dimethylallyl diphosphate <=> tRNA containing 6-isopentenyladenosine. Dimethylallyl diphosphate + tRNA adenine <=> Diphosphate + tRNA containing 6-isopentenyladenosine (R01122, EC 2.5.1.75). Catalysed by tRNA dimethylallyltransferase: miaA (L0Z57_04060).
* Dimethylallyl diphosphate <=> 1-Hydroxy-2-methyl-2-butenyl 4-diphosphate. Dimethylallyl diphosphate + 2 Oxidized ferredoxin + H2O <=> 1-Hydroxy-2-methyl-2-butenyl 4-diphosphate + 2 Reduced ferredoxin + 2 H+ (R08210, EC 1.17.7.4). Catalysed by 4-hydroxy-3-methylbut-2-en-1-yl diphosphate reductase: ispH.
* 2-Oxoglutarate <=> Succinyl-CoA. 2-Oxoglutarate + CoA + NAD+ <=> Succinyl-CoA + CO2 + NADH + H+ (R08549, EC 1.2.1.105). Catalysed by 2-oxoglutarate dehydrogenase E1 component: L0Z57_06490; dihydrolipoyl dehydrogenase: lpdA; 2-oxoglutarate dehydrogenase E2 component (dihydrolipoamide succinyltransferase): odhB (L0Z57_02695).
* N-Acetyl-L-glutamate <=> N-Acetyl-L-glutamate 5-phosphate. ATP + N-Acetyl-L-glutamate <=> ADP + N-Acetyl-L-glutamate 5-phosphate (R02649, EC 2.7.2.8). Catalysed by acetylglutamate kinase: argB (L0Z57_01215).
* Uroporphyrinogen I <=> Coproporphyrinogen I. Uroporphyrinogen I <=> Coproporphyrinogen I + 4 CO2 (R04972, EC 4.1.1.37). Catalysed by uroporphyrinogen decarboxylase: hemE.
* Heme <=> Heme O. Heme + H2O + trans,trans-Farnesyl diphosphate <=> Heme O + Diphosphate (R07411, EC 2.5.1.141). Catalysed by heme o synthase: L0Z57_01505.
* Heme O <=> Heme A. Heme O + H2O + 2 Acceptor <=> Heme A + 2 Reduced acceptor (R07412, EC 1.17.99.9). Catalysed by heme a synthase: L0Z57_02150.
* 3-Phospho-D-glycerate <=> 3-Phospho-D-glyceroyl phosphate. ATP + 3-Phospho-D-glycerate <=> ADP + 3-Phospho-D-glyceroyl phosphate (R01512, EC 2.7.2.3). Catalysed by phosphoglycerate kinase: L0Z57_05790.
* L-Cystathionine <=> L-Homocysteine. L-Cystathionine + H2O <=> L-Homocysteine + Ammonia + Pyruvate (R01286, EC 4.4.1.13). Catalysed by cysteine-S-conjugate beta-lyase: metC (L0Z57_04575).
* 2-Phospho-D-glycerate <=> Phosphoenolpyruvate. 2-Phospho-D-glycerate <=> Phosphoenolpyruvate + H2O (R00658, EC 4.2.1.11). Catalysed by enolase 1/2/3: eno (L0Z57_02445).
* 2-Phospho-D-glycerate <=> 3-Phospho-D-glycerate (R01518, EC 5.4.2.12). Catalysed by 2,3-bisphosphoglycerate-independent phosphoglycerate mutase: gpmI (L0Z57_04290).
* Ammonia <=> L-Glutamine. L-Glutamine + H2O <=> L-Glutamate + Ammonia (R00256, EC 3.5.1.2, 6.3.5.5). Catalysed by carbamoyl-phosphate synthase large subunit: carB; carbamoyl-phosphate synthase small subunit: carA; phosphoribosylformylglycinamidine synthase subunit PurQ / glutaminase: L0Z57_05075.
* L-Proline <=> (S)-1-Pyrroline-5-carboxylate. L-Proline + Quinone <=> (S)-1-Pyrroline-5-carboxylate + Hydroquinone (R01253, EC 1.5.5.2). Catalysed by RHH-type transcriptional regulator, proline utilization regulon repressor / proline dehydrogenase / delta 1-pyrroline-5-carboxylate dehydrogenase: putA (L0Z57_00500).
* CDP-diacylglycerol <=> Phosphatidylserine. CDP-diacylglycerol + L-Serine <=> CMP + Phosphatidylserine (R01800, EC 2.7.8.8). Catalysed by CDP-diacylglycerol---serine O-phosphatidyltransferase: L0Z57_05215.
* Phosphatidylserine <=> Phosphatidylethanolamine. Phosphatidylserine <=> Phosphatidylethanolamine + CO2 (R02055, EC 4.1.1.65). Catalysed by phosphatidylserine decarboxylase: L0Z57_05220.
* Phosphatidate <=> CDP-diacylglycerol. CTP + Phosphatidate <=> Diphosphate + CDP-diacylglycerol (R01799, EC 2.7.7.41). Catalysed by phosphatidate cytidylyltransferase: L0Z57_02605.
* Phosphatidate <=> 1-Acyl-sn-glycerol 3-phosphate. Phosphatidate + CoA <=> 1-Acyl-sn-glycerol 3-phosphate + Acyl-CoA (R02241, EC 2.3.1.51). Catalysed by 1-acyl-sn-glycerol-3-phosphate acyltransferase: L0Z57_05700.
* 1,2-Diacyl-sn-glycerol <=> Phosphatidate. ATP + 1,2-Diacyl-sn-glycerol <=> ADP + Phosphatidate (R02240, EC 2.7.1.107). Catalysed by diacylglycerol kinase (ATP): L0Z57_05770.
* ADP <=> ATP. ATP + NDP <=> ADP + Nucleoside triphosphate (R00331, EC 2.7.4.6). Catalysed by nucleoside-diphosphate kinase: ndk (L0Z57_05860).
* sn-Glycerol 3-phosphate <=> Glycerone phosphate. sn-Glycerol 3-phosphate + NAD+ <=> Glycerone phosphate + NADH + H+ (R00842, EC 1.1.1.94). Catalysed by glycerol-3-phosphate dehydrogenase (NAD(P)+): L0Z57_03635.
* sn-Glycerol 3-phosphate <=> Glycerone phosphate. sn-Glycerol 3-phosphate + NADP+ <=> Glycerone phosphate + NADPH + H+ (R00844, EC 1.1.1.94). Catalysed by glycerol-3-phosphate dehydrogenase (NAD(P)+): L0Z57_03635.
* sn-Glycerol 3-phosphate <=> 1-Acyl-sn-glycerol 3-phosphate. Acyl phosphate + sn-Glycerol 3-phosphate <=> 1-Acyl-sn-glycerol 3-phosphate + Orthophosphate (R12241, EC 2.3.1.275). Catalysed by acyl phosphate:glycerol-3-phosphate acyltransferase: plsY (L0Z57_05200).
* D-Ribulose 5-phosphate <=> D-Xylulose 5-phosphate (R01529, EC 5.1.3.1). Catalysed by ribulose-phosphate 3-epimerase: rpe (L0Z57_03540).
* 2-Polyprenyl-6-methoxyphenol <=> 2-Polyprenyl-6-methoxy-1,4-benzoquinone. 2-Polyprenyl-6-methoxyphenol + Oxygen <=> 2-Polyprenyl-6-methoxy-1,4-benzoquinone + H2O (R08773, EC 1.14.13.-). Catalysed by 2-octaprenyl-6-methoxyphenol hydroxylase: ubiH.
* 2-Polyprenyl-6-methoxy-1,4-benzoquinone <=> 2-Polyprenyl-3-methyl-6-methoxy-1,4-benzoquinone. 2-Polyprenyl-6-methoxy-1,4-benzoquinone + S-Adenosyl-L-methionine <=> 2-Polyprenyl-3-methyl-6-methoxy-1,4-benzoquinone + S-Adenosyl-L-homocysteine (R08774). Catalysed by demethylmenaquinone methyltransferase / 2-methoxy-6-polyprenyl-1,4-benzoquinol methylase: ubiE.
* 2-Polyprenyl-3-methyl-6-methoxy-1,4-benzoquinone <=> 2-Polyprenyl-3-methyl-5-hydroxy-6-methoxy-1,4-benzoquinone. 2-Polyprenyl-3-methyl-6-methoxy-1,4-benzoquinone + Reduced acceptor + Oxygen <=> 2-Polyprenyl-3-methyl-5-hydroxy-6-methoxy-1,4-benzoquinone + Acceptor + H2O (R08775, EC 1.14.13.-). Catalysed by 3-demethoxyubiquinol 3-hydroxylase: L0Z57_05455.
* D-Fructose 1,6-bisphosphate <=> Glycerone phosphate + D-Glyceraldehyde 3-phosphate (R01068, EC 4.1.2.13). Catalysed by fructose-bisphosphate aldolase, class I: L0Z57_06150.
* D-Glyceraldehyde 3-phosphate <=> Glycerone phosphate (R01015, EC 5.3.1.1). Catalysed by triosephosphate isomerase (TIM): L0Z57_00450.
* D-Glyceraldehyde 3-phosphate <=> 3-Phospho-D-glyceroyl phosphate. D-Glyceraldehyde 3-phosphate + Orthophosphate + NAD+ <=> 3-Phospho-D-glyceroyl phosphate + NADH + H+ (R01061, EC 1.2.1.12). Catalysed by glyceraldehyde 3-phosphate dehydrogenase (phosphorylating): L0Z57_02235.
* D-Glyceraldehyde 3-phosphate + D-Fructose 6-phosphate <=> D-Erythrose 4-phosphate + D-Xylulose 5-phosphate. D-Fructose 6-phosphate + D-Glyceraldehyde 3-phosphate <=> D-Erythrose 4-phosphate + D-Xylulose 5-phosphate (R01067, EC 2.2.1.1). Catalysed by transketolase: tkt (L0Z57_01940).
* D-Glyceraldehyde 3-phosphate + Sedoheptulose 7-phosphate <=> D-Xylulose 5-phosphate + D-Ribose 5-phosphate. Sedoheptulose 7-phosphate + D-Glyceraldehyde 3-phosphate <=> D-Ribose 5-phosphate + D-Xylulose 5-phosphate (R01641, EC 2.2.1.1). Catalysed by transketolase: tkt.
* D-Ribose 5-phosphate <=> 5-Phospho-alpha-D-ribose 1-diphosphate. ATP + D-Ribose 5-phosphate <=> AMP + 5-Phospho-alpha-D-ribose 1-diphosphate (R01049, EC 2.7.6.1). Catalysed by ribose-phosphate pyrophosphokinase: L0Z57_00175.
* D-Glyceraldehyde 3-phosphate + Sedoheptulose 7-phosphate <=> D-Erythrose 4-phosphate + D-Fructose 6-phosphate. Sedoheptulose 7-phosphate + D-Glyceraldehyde 3-phosphate <=> D-Erythrose 4-phosphate + D-Fructose 6-phosphate (R08575, EC 2.2.1.2). Catalysed by transaldolase: fsa (L0Z57_02730).
* D-Fructose 6-phosphate <=> D-Fructose 1,6-bisphosphate. D-Fructose 1,6-bisphosphate + H2O <=> D-Fructose 6-phosphate + Orthophosphate (R00762, EC 3.1.3.11). Catalysed by fructose-1,6-bisphosphatase II: glpX (L0Z57_03420).
* 2-Oxoadipate <=> Glutaryl-CoA. 2-Oxoadipate + CoA + NAD+ <=> Glutaryl-CoA + CO2 + NADH + H+ (R01933, EC 1.2.1.-). Catalysed by dihydrolipoyl dehydrogenase: lpdA; 2-oxoglutarate dehydrogenase E2 component (dihydrolipoamide succinyltransferase): odhB.
* Propanoyl-CoA <=> (S)-Methylmalonyl-CoA. ATP + Propanoyl-CoA + HCO3- <=> ADP + Orthophosphate + (S)-Methylmalonyl-CoA (R01859, EC 6.4.1.3). Catalysed by propionyl-CoA carboxylase alpha subunit: L0Z57_02155; propionyl-CoA carboxylase beta subunit: L0Z57_05730.
* Isocitrate <=> Oxalosuccinate. Isocitrate + NADP+ <=> Oxalosuccinate + NADPH + H+ (R01899, EC 1.1.1.42). Catalysed by isocitrate dehydrogenase: icd (L0Z57_03930).
* Oxalosuccinate <=> 2-Oxoglutarate. Oxalosuccinate <=> 2-Oxoglutarate + CO2 (R00268, EC 1.1.1.42). Catalysed by isocitrate dehydrogenase: icd.
* (S)-Malate <=> Fumarate. (S)-Malate <=> Fumarate + H2O (R01082, EC 4.2.1.2). Catalysed by fumarate hydratase, class II: fumC (L0Z57_02430).
* 1D-myo-Inositol 3-phosphate <=> myo-Inositol. 1D-myo-Inositol 3-phosphate + H2O <=> myo-Inositol + Orthophosphate (R01187, EC 3.1.3.25). Catalysed by myo-inositol-1(or 4)-monophosphatase: L0Z57_06355.
* Succinate <=> Succinyl-CoA. ATP + Succinate + CoA <=> ADP + Orthophosphate + Succinyl-CoA (R00405, EC 6.2.1.5). Catalysed by succinyl-CoA synthetase alpha subunit: sucD (L0Z57_06000); succinyl-CoA synthetase beta subunit: sucC (L0Z57_06005).
* Succinate <=> Fumarate. Quinone + Succinate <=> Hydroquinone + Fumarate (R02164, EC 1.3.5.1). Catalysed by succinate dehydrogenase flavoprotein subunit: sdhA (L0Z57_02170); succinate dehydrogenase iron-sulfur subunit: L0Z57_03615; succinate dehydrogenase cytochrome b subunit: sdhC (L0Z57_06070); succinate dehydrogenase membrane anchor subunit: sdhD (L0Z57_06075).
* L-Threonine <=> Glycine. L-Threonine <=> Glycine + Acetaldehyde (R00751, EC 4.1.2.48). Catalysed by threonine aldolase: L0Z57_03055, L0Z57_03060.
* Fe-coproporphyrin III <=> Coproporphyrin III. Fe-coproporphyrin III + 2 H+ <=> Coproporphyrin III + Fe2+ (R11329, EC 4.99.1.9). Catalysed by protoporphyrin/coproporphyrin ferrochelatase: hemH.
* Aminofructose 6-phosphate <=> Iminoerythrose 4-phosphate. Aminofructose 6-phosphate + D-Ribose 5-phosphate <=> Iminoerythrose 4-phosphate + Sedoheptulose 7-phosphate (R06590, EC 2.2.1.1). Catalysed by transketolase: tkt.
* AMP <=> ADP. ATP + AMP <=> 2 ADP (R00127, EC 2.7.4.3). Catalysed by adenylate kinase: L0Z57_03280.
* IMP <=> 1-(5'-Phosphoribosyl)-5-formamido-4-imidazolecarboxamide. IMP + H2O <=> 1-(5'-Phosphoribosyl)-5-formamido-4-imidazolecarboxamide (R01127, EC 3.5.4.10). Catalysed by phosphoribosylaminoimidazolecarboxamide formyltransferase / IMP cyclohydrolase: purH (L0Z57_04280).
* IMP <=> Xanthosine 5'-phosphate. IMP + NAD+ + H2O <=> Xanthosine 5'-phosphate + NADH + H+ (R01130, EC 1.1.1.205). Catalysed by IMP dehydrogenase: guaB (L0Z57_00435).
* Xanthosine 5'-phosphate <=> Xanthosine. Xanthosine 5'-phosphate + H2O <=> Xanthosine + Orthophosphate (R02719, EC 3.1.3.5). Catalysed by 5'/3'-nucleotidase: surE (L0Z57_05360).
* 5-Phosphoribosylamine <=> 5-Phospho-alpha-D-ribose 1-diphosphate. 5-Phosphoribosylamine + Diphosphate + L-Glutamate <=> L-Glutamine + 5-Phospho-alpha-D-ribose 1-diphosphate + H2O (R01072, EC 2.4.2.14). Catalysed by amidophosphoribosyltransferase: purF (L0Z57_05500).
* Apo-[acyl-carrier protein] <=> Acyl-carrier protein. CoA + Apo-[acyl-carrier protein] <=> Adenosine 3',5'-bisphosphate + Acyl-carrier protein (R01625, EC 2.7.8.7). Catalysed by holo-[acyl-carrier protein] synthase: L0Z57_04020.
* N-Acetylornithine <=> N-Acetyl-L-glutamate 5-semialdehyde. N-Acetylornithine + 2-Oxoglutarate <=> N-Acetyl-L-glutamate 5-semialdehyde + L-Glutamate (R02283, EC 2.6.1.11). Catalysed by acetylornithine/N-succinyldiaminopimelate aminotransferase: L0Z57_02775, L0Z57_06370.
* 5-Phosphoribosylamine <=> 5'-Phosphoribosylglycinamide. ATP + 5-Phosphoribosylamine + Glycine <=> ADP + Orthophosphate + 5'-Phosphoribosylglycinamide (R04144, EC 6.3.4.13). Catalysed by phosphoribosylamine---glycine ligase: purD (L0Z57_00150).
* 5'-Phosphoribosylglycinamide <=> 5'-Phosphoribosyl-N-formylglycinamide. 10-Formyltetrahydrofolate + 5'-Phosphoribosylglycinamide <=> Tetrahydrofolate + 5'-Phosphoribosyl-N-formylglycinamide (R04325, EC 2.1.2.2). Catalysed by phosphoribosylglycinamide formyltransferase 1: purN (L0Z57_03795).
* 5'-Phosphoribosyl-N-formylglycinamide <=> 2-(Formamido)-N1-(5'-phosphoribosyl)acetamidine. ATP + 5'-Phosphoribosyl-N-formylglycinamide + L-Glutamine + H2O <=> ADP + Orthophosphate + 2-(Formamido)-N1-(5'-phosphoribosyl)acetamidine + L-Glutamate (R04463, EC 6.3.5.3). Catalysed by phosphoribosylformylglycinamidine synthase subunit PurQ / glutaminase: L0Z57_05075; phosphoribosylformylglycinamidine synthase subunit PurSL: L0Z57_04520.
* 2-(Formamido)-N1-(5'-phosphoribosyl)acetamidine <=> Aminoimidazole ribotide. ATP + 2-(Formamido)-N1-(5'-phosphoribosyl)acetamidine <=> ADP + Orthophosphate + Aminoimidazole ribotide (R04208, EC 6.3.3.1). Catalysed by phosphoribosylformylglycinamidine cyclo-ligase: purM (L0Z57_05105).
* Aminoimidazole ribotide <=> 5-Carboxyamino-1-(5-phospho-D-ribosyl)imidazole. ATP + Aminoimidazole ribotide + HCO3- <=> ADP + Orthophosphate + 5-Carboxyamino-1-(5-phospho-D-ribosyl)imidazole (R07404, EC 6.3.4.18). Catalysed by 5-(carboxyamino)imidazole ribonucleotide synthase: L0Z57_05670.
* 5-Carboxyamino-1-(5-phospho-D-ribosyl)imidazole <=> 1-(5-Phospho-D-ribosyl)-5-amino-4-imidazolecarboxylate (R07405, EC 5.4.99.18). Catalysed by 5-(carboxyamino)imidazole ribonucleotide mutase: purE (L0Z57_06480).
* 1-(5-Phospho-D-ribosyl)-5-amino-4-imidazolecarboxylate <=> 1-(5'-Phosphoribosyl)-5-amino-4-(N-succinocarboxamide)-imidazole. ATP + 1-(5-Phospho-D-ribosyl)-5-amino-4-imidazolecarboxylate + L-Aspartate <=> ADP + Orthophosphate + 1-(5'-Phosphoribosyl)-5-amino-4-(N-succinocarboxamide)-imidazole (R04591, EC 6.3.2.6). Catalysed by phosphoribosylaminoimidazole-succinocarboxamide synthase: L0Z57_05100.
* 1-(5'-Phosphoribosyl)-5-amino-4-(N-succinocarboxamide)-imidazole <=> 1-(5'-Phosphoribosyl)-5-amino-4-imidazolecarboxamide. 1-(5'-Phosphoribosyl)-5-amino-4-(N-succinocarboxamide)-imidazole <=> Fumarate + 1-(5'-Phosphoribosyl)-5-amino-4-imidazolecarboxamide (R04559, EC 4.3.2.2). Catalysed by adenylosuccinate lyase: purB (L0Z57_03900).
* 1-(5'-Phosphoribosyl)-5-amino-4-imidazolecarboxamide <=> 1-(5'-Phosphoribosyl)-5-formamido-4-imidazolecarboxamide. 10-Formyltetrahydrofolate + 1-(5'-Phosphoribosyl)-5-amino-4-imidazolecarboxamide <=> Tetrahydrofolate + 1-(5'-Phosphoribosyl)-5-formamido-4-imidazolecarboxamide (R04560, EC 2.1.2.3). Catalysed by phosphoribosylaminoimidazolecarboxamide formyltransferase / IMP cyclohydrolase: purH.
* 2-Octaprenyl-6-methoxy-1,4-benzoquinone <=> 2-Octaprenyl-3-methyl-6-methoxy-1,4-benzoquinone. 2-Octaprenyl-6-methoxy-1,4-benzoquinone + S-Adenosyl-L-methionine <=> 2-Octaprenyl-3-methyl-6-methoxy-1,4-benzoquinone + S-Adenosyl-L-homocysteine (R04990). Catalysed by demethylmenaquinone methyltransferase / 2-methoxy-6-polyprenyl-1,4-benzoquinol methylase: ubiE.
* 2-Octaprenyl-3-methyl-5-hydroxy-6-methoxy-1,4-benzoquinone <=> Ubiquinone-8. 2-Octaprenyl-3-methyl-5-hydroxy-6-methoxy-1,4-benzoquinone + S-Adenosyl-L-methionine <=> Ubiquinone-8 + S-Adenosyl-L-homocysteine (R05614, EC 2.1.1.64). Catalysed by 2-polyprenyl-6-hydroxyphenyl methylase / 3-demethylubiquinone-9 3-methyltransferase: L0Z57_01755.
* Enzyme N6-(dihydrolipoyl)lysine + NAD+ <=> Enzyme N6-(lipoyl)lysine + NADH + H+ (R07618, EC 1.8.1.4). Catalysed by dihydrolipoyl dehydrogenase: lpdA.

[Other genes on the map]
* ppdK (L0Z57_03435): pyruvate, phosphate dikinase [K01006; EC 2.7.9.1]
* plsX (L0Z57_04890): phosphate acyltransferase PlsX [K03621; EC 2.3.1.274]
